Bradyrhizobium_japonicum_USDA_110_SEED_model (yw595/SEED): Histidine Biosynthesis
Organism: Bradyrhizobium diazoefficiens USDA 110
8 reactions and 11 genes.

1. L-Histidinol:NAD+ oxidoreductase, EC 1.1.1.23
   NAD + L-Histidinol ⇌ NADH + H+ + L-Histidinal  (cytosol)
   Genes: peg.1256

2. L-Histidinal:NAD+ oxidoreductase, EC 1.1.1.23
   H2O + NAD + L-Histidinal ⇌ NADH + 2 H+ + L-Histidine  (cytosol)
   Genes: peg.1256

3. 5-Amino-2-oxopentanoate:2-oxoglutarate aminotransferase, EC 2.6.1.9
   2-Oxoglutarate + L-histidinol-phosphate ⇌ L-Glutamate + imidazole acetol-phosphate  (cytosol)
   Genes: peg.1397 and peg.6225

4. 1-(5-Phospho-D-ribosyl)-ATP:pyrophosphate phosphoribosyl-transferase, EC 2.4.2.17
   ATP + PRPP → PPi + Phosphoribosyl-ATP  (cytosol)
   Genes: peg.7524 and peg.7525

5. Phosphoribosyl-ATP pyrophosphohydrolase, EC 3.6.1.31
   H2O + Phosphoribosyl-ATP → PPi + Phosphoribosyl-AMP  (cytosol)
   Genes: (peg.1323 and peg.5521) or (peg.5521 and peg.655)

6. 1-(5-phospho-D-ribosyl)-AMP 1,6-hydrolase, EC 3.5.4.19
   H2O + Phosphoribosyl-AMP ⇌ phosphoribosylformiminoaicar-phosphate  (cytosol)
   Genes: (peg.1323 and peg.5521) or (peg.5521 and peg.655)

7. Imidazole-glycerol-3-phosphate synthase, EC 2.4.2.-, 4.1.3.-, 4.3.2.10
   L-Glutamine + phosphoribulosylformimino-AICAR-phosphate → L-Glutamate + H+ + D-erythro-imidazol-glycerol-phosphate + AICAR  (cytosol)
   Genes: peg.652 and peg.654

8. D-erythro-1-(Imidazol-4-yl)glycerol 3-phosphate hydro-lyase, EC 4.2.1.19
   D-erythro-imidazol-glycerol-phosphate → H2O + imidazole acetol-phosphate  (cytosol)
   Genes: peg.650